One subsystem of KBase model GCF_001020955.1, a genome-scale metabolic model of Thioalkalivibrio versutus: 17 reactions and 20 genes.
The model file names no subsystems; reactions are grouped by the subsystem or pathway that their identifiers have in BiGG, VMH, KEGG or MetaCyc, so a group may be only a fragment of its pathway.

- ATP + L-Aspartate <=> ADP + 4-Phospho-L-aspartate in the cytosol. ATP:L-aspartate 4-phosphotransferase (EC 2.7.2.4), encoded by TVD_RS09185.
- NADPH + H+ + 4-Phospho-L-aspartate => NADP + Phosphate + L-Aspartate4-semialdehyde in the cytosol. L-Aspartate-4-semialdehyde:NADP+ oxidoreductase (phosphorylating) (EC 1.2.1.11), encoded by TVD_RS05490.
- NAD + L-Homoserine <=> NADH + H+ + L-Aspartate4-semialdehyde in the cytosol. L-Homoserine:NAD+ oxidoreductase (EC 1.1.1.3), encoded by TVD_RS05740.
- NADP + L-Homoserine <=> NADPH + H+ + L-Aspartate4-semialdehyde in the cytosol. L-Homoserine:NADP+ oxidoreductase (EC 1.1.1.3), encoded by TVD_RS05740.
- ATP + Glycerate <=> ADP + H+ + 3-Phosphoglycerate in the cytosol. ATP:(R)-glycerate 3-phosphotransferase (EC 2.7.1.31), encoded by TVD_RS02700.
- NAD + 3-Phosphoglycerate <=> NADH + H+ + 3-Phosphonooxypyruvate in the cytosol. 3-Phospho-D-glycerate:NAD+ 2-oxidoreductase (EC 1.1.1.95), encoded by TVD_RS07425 and TVD_RS06490.
- 2-Oxoglutarate + phosphoserine <=> L-Glutamate + 3-Phosphonooxypyruvate in the cytosol. 3-Phosphoserine:2-oxoglutarate aminotransferase (EC 2.6.1.52), encoded by TVD_RS06485.
- ATP + L-Homoserine <=> ADP + H+ + O-Phospho-L-homoserine in the cytosol. ATP:L-homoserine O-phosphotransferase (EC 2.7.1.39), encoded by TVD_RS13000.
- H2O + O-Phospho-L-homoserine => Phosphate + L-Threonine in the cytosol. O-phospho-L-homoserine phosphate-lyase (adding water;L-threonine-forming) (EC 4.2.3.1, 4.2.99.2), encoded by TVD_RS05745.
- L-Threonine => NH3 + 2-Oxobutyrate in the cytosol. L-threonine ammonia-lyase (2-oxobutanoate-forming) (EC 4.3.1.19), encoded by TVD_RS11110.
- H2O + phosphoserine => Phosphate + L-Serine in the cytosol. O-phospho-L-serine phosphohydrolase (EC 3.1.3.3), encoded by TVD_RS11960 and TVD_RS09290.
- H2O + Glycine + 5-10-Methylenetetrahydrofolate <=> L-Serine + Tetrahydrofolate in the cytosol. 5,10-Methylenetetrahydrofolate:glycine hydroxymethyltransferase (EC 2.1.2.1), encoded by TVD_RS04235.
- Pyruvate + L-Serine <=> L-Alanine + Hydroxypyruvate in the cytosol. L-Serine:pyruvate aminotransferase (EC 2.6.1.51), encoded by TVD_RS04205.
- L-Serine + Indoleglycerol phosphate => H2O + L-Tryptophan + Glyceraldehyde3-phosphate in the cytosol. L-serine hydro-lyase [adding 1-C-(indol-3-yl)glycerol 3-phosphate; L-tryptophan and glyceraldehyde-3-phosphate-forming] (EC 4.2.1.20), encoded by TVD_RS05515 and TVD_RS05520.
- Tetrahydrofolate + S-Aminomethyldihydrolipoylprotein => NH3 + 5-10-Methylenetetrahydrofolate + Dihydrolipolprotein in the cytosol. S-aminomethyldihydrolipoylprotein:(6S)-tetrahydrofolate aminomethyltransferase (ammonia-forming) (EC 2.1.2.10), encoded by TVD_RS04105 and TVD_RS04100.
- NAD + Dihydrolipolprotein <=> NADH + H+ + Lipoylprotein in the cytosol. dihydrolipoylprotein:NAD+ oxidoreductase (EC 1.8.1.4), encoded by TVD_RS04105 or (TVD_RS04120 and TVD_RS04105 and TVD_RS04110).
- Glycine + H+ + Lipoylprotein => CO2 + S-Aminomethyldihydrolipoylprotein in the cytosol. glycine:lipoylprotein oxidoreductase (decarboxylating and acceptor-aminomethylating) (EC 1.4.4.2), encoded by TVD_RS04120 or TVD_RS04110.

Genes: TVD_RS04105, TVD_RS04120, TVD_RS04110, TVD_RS09185, TVD_RS02700, TVD_RS04235, TVD_RS05740, TVD_RS05490, TVD_RS11110, TVD_RS04205, TVD_RS13000, TVD_RS11960, TVD_RS09290, TVD_RS05745, TVD_RS07425, TVD_RS06490, TVD_RS04100, TVD_RS05515, TVD_RS05520, TVD_RS06485

Subsystem: Glycine, serine and threonine metabolism